Annotated_Hydrocow_Kbase (AzizBenA/iABA974_SoF1_GEM): Terpenoid backbone biosynthesis
Organism: an organism or community that the file does not name
11 reactions and 7 genes.
The model file names no subsystems; reactions are grouped by the subsystem or pathway that their identifiers have in BiGG, VMH, KEGG or MetaCyc, so a group may be only a fragment of its pathway.

reaction | equation | compartment | EC | gene rule | PMID
rxn03958_c0: 1-Deoxy-D-xylulose-5-phosphate isomeroreductase | NADP + 2-C-methyl-D-erythritol4-phosphate <=> NADPH + H+ + 1-deoxy-D-xylulose5-phosphate | cytosol | 1.1.1.267 | Annotated_genome.CDS.3232 | -
rxn08352_c0: 1-hydroxy-2-methyl-2-(E)-butenyl 4-diphosphate reductase (dmpp) | NADH + H+ + 1-Hydroxy-2-methyl-2-butenyl 4-diphosphate => H2O + NAD + DMAPP | cytosol | 1.17.1.2 | Annotated_genome.CDS.1306 | -
rxn00830_c0: Isopentenyl-diphosphate delta3-delta2-isomerase | Isopentenyldiphosphate <=> DMAPP | cytosol | 5.3.3.2 | Annotated_genome.CDS.3533 | -
rxn01213_c0: Dimethylallyl-diphosphate:isopentenyl-diphosphate | Isopentenyldiphosphate + DMAPP => PPi + H+ + Geranyldiphosphate | cytosol | 2.5.1.1 | Annotated_genome.CDS.3534 | -
rxn01466_c0: Geranyl-diphosphate:isopentenyl-diphosphate geranyltrans-transferase | Isopentenyldiphosphate + Geranyldiphosphate => PPi + H+ + Farnesyldiphosphate | cytosol | 2.5.1.10 | Annotated_genome.CDS.2368 and Annotated_genome.CDS.3534 | -
rxn09037_c0: (2E,6E)-farnesyl-diphosphate:isopentenyl-diphosphate farnesyltranstransferase (adding 5 isopentenyl units) | 5 Isopentenyldiphosphate + Farnesyldiphosphate => 5 PPi + 5 H+ + Farnesylfarnesylgeraniol | cytosol | 2.5.1.90 | Annotated_genome.CDS.3534 | -
rxn03907_c0: CTP: 2-C-Methyl-D-erythritol 4-phosphate cytidylyltransferase | CTP + 2-C-methyl-D-erythritol4-phosphate => PPi + 4--cytidine5-diphospho-2-C-methyl-D-erythritol | cytosol | 2.7.7.60 | Annotated_genome.CDS.3089 | -
rxn03908_c0: ATP:4-(Cytidine 5'-diphospho)-2-C-methyl-D-erythritol 2-phosphotransferase | ATP + 4--cytidine5-diphospho-2-C-methyl-D-erythritol => ADP + H+ + 2-phospho-4--cytidine5-diphospho-2-C-methyl-D-erythritol | cytosol | 2.7.1.148 | Annotated_genome.CDS.4521 | -
rxn03910_c0: 2-Phospho-4-(cytidine 5'-diphospho)-2-C-methyl-D-erythritol CMP-lyase (cyclizing) | 2-phospho-4--cytidine5-diphospho-2-C-methyl-D-erythritol <=> CMP + 2-C-methyl-D-erythritol2-4-cyclodiphosphate | cytosol | 4.6.1.12 | Annotated_genome.CDS.3089 | -
rxn04113_c0: isopentenyl-diphosphate:NAD(P)+ oxidoreductase | NADPH + H+ + 1-Hydroxy-2-methyl-2-butenyl 4-diphosphate => H2O + NADP + Isopentenyldiphosphate | cytosol | 1.17.1.2 | Annotated_genome.CDS.1306 | -
rxn03892_c0: PPTT | Isopentenyldiphosphate + pendp => PPi + H+ + all-trans-Hexaprenyl diphosphate | cytosol | 2.5.1.-, 2.5.1.33 | Annotated_genome.CDS.3534 | -

Genes: Annotated_genome.CDS.3232, Annotated_genome.CDS.3533, Annotated_genome.CDS.3089, Annotated_genome.CDS.4521, Annotated_genome.CDS.1306, Annotated_genome.CDS.3534, Annotated_genome.CDS.2368